One subsystem of Path2Models BMID000000140918, a genome-scale metabolic model of Symbiobacterium thermophilum (strain T / IAM 14863): 10 reactions and 10 genes.
The model assigns no subsystems; reactions are grouped by the KEGG pathway of their KEGG reaction, so a group may be only a fragment of its pathway. Arrows are two-way because the pipeline did not curate directions.

1. R07899, EC 2.3.1.16
   CoA + OPC4-3-ketoacyl-CoA <=> acetyl-CoA(4-) + jasmonoyl-CoA  (intracellular)
   Genes: STH3011 or MetaCyc_GJMM_3110_MONOMER
   KEGG R07899

2. R07902, EC 3.1.2.20, 3.2.1.-
   H2O + jasmonoyl-CoA <=> H(+) + CoA + (+)-7-iso-jasmonate  (intracellular)
   Genes: MetaCyc_GJMM_79_MONOMER
   KEGG R07902

3. R07895, EC 2.3.1.16
   CoA + OPC6-3-ketoacyl-CoA <=> acetyl-CoA(4-) + OPC4-CoA  (intracellular)
   Genes: STH3011 or MetaCyc_GJMM_3110_MONOMER
   KEGG R07895

4. R07891, EC 2.3.1.16
   CoA + OPC8-3-ketoacyl-CoA <=> acetyl-CoA(4-) + OPC6-CoA  (intracellular)
   Genes: STH3011 or MetaCyc_GJMM_3110_MONOMER
   KEGG R07891

5. R07890, EC 1.1.1.211, 1.1.1.35
   H(+) + NADH(2-) + OPC8-3-ketoacyl-CoA <=> OPC8-3-hydroxyacyl-CoA + NAD(+)  (intracellular)
   Genes: MetaCyc_GJMM_1063_MONOMER or MetaCyc_GJMM_2667_MONOMER or MetaCyc_GJMM_3011_MONOMER or MetaCyc_GJMM_3111_MONOMER
   KEGG R07890

6. R07889, EC 4.2.1.17, 4.2.1.74
   H2O + OPC8-trans-2-enoyl-CoA <=> OPC8-3-hydroxyacyl-CoA  (intracellular)
   Genes: MetaCyc_GJMM_228_MONOMER or MetaCyc_GJMM_229_MONOMER or MetaCyc_GJMM_1646_MONOMER
   KEGG R07889

7. R07894, EC 1.1.1.211, 1.1.1.35
   H(+) + NADH(2-) + OPC6-3-ketoacyl-CoA <=> OPC6-3-hydroxyacyl-CoA + NAD(+)  (intracellular)
   Genes: MetaCyc_GJMM_1063_MONOMER or MetaCyc_GJMM_2667_MONOMER or MetaCyc_GJMM_3011_MONOMER or MetaCyc_GJMM_3111_MONOMER
   KEGG R07894

8. R07893, EC 4.2.1.17, 4.2.1.74
   H2O + OPC6-trans-2-enoyl-CoA <=> OPC6-3-hydroxyacyl-CoA  (intracellular)
   Genes: MetaCyc_GJMM_228_MONOMER or MetaCyc_GJMM_229_MONOMER or MetaCyc_GJMM_1646_MONOMER
   KEGG R07893

9. R07898, EC 1.1.1.211, 1.1.1.35
   H(+) + NADH(2-) + OPC4-3-ketoacyl-CoA <=> OPC4-3-hydroxyacyl-CoA + NAD(+)  (intracellular)
   Genes: MetaCyc_GJMM_1063_MONOMER or MetaCyc_GJMM_2667_MONOMER or MetaCyc_GJMM_3011_MONOMER or MetaCyc_GJMM_3111_MONOMER
   KEGG R07898

10. R07897, EC 4.2.1.17, 4.2.1.74
   H2O + OPC4-trans-2-enoyl-CoA <=> OPC4-3-hydroxyacyl-CoA  (intracellular)
   Genes: MetaCyc_GJMM_228_MONOMER or MetaCyc_GJMM_229_MONOMER or MetaCyc_GJMM_1646_MONOMER
   KEGG R07897

Genes: STH3011, MetaCyc_GJMM_3110_MONOMER, MetaCyc_GJMM_79_MONOMER, MetaCyc_GJMM_1063_MONOMER, MetaCyc_GJMM_2667_MONOMER, MetaCyc_GJMM_3011_MONOMER, MetaCyc_GJMM_3111_MONOMER, MetaCyc_GJMM_228_MONOMER, MetaCyc_GJMM_229_MONOMER, MetaCyc_GJMM_1646_MONOMER

Subsystem: alpha-Linolenic acid metabolism